Pathway: Styrene degradation - Listeria monocytogenes 08-5578 (serotype 1/2a)
KEGG pathway lmn00643
Organism: Listeria monocytogenes 08-5578 (serotype 1/2a) (Prokaryotes > Bacteria > Bacilli > Listeria)
Genes are placed on KEGG's reference pathway by orthology. The organism may not use every step.
Class: Metabolism > Xenobiotics biodegradation and metabolism

Reactions:
  Lactoyl-CoA => (S)-Lactate. Lactoyl-CoA + Acetate <=> (S)-Lactate + Acetyl-CoA (R05508, EC 2.8.3.1). Catalysed by propionate CoA-transferase: LM5578_2375.
  Acrylamide => Acrylic acid. Acrylic acid + Ammonia <=> Acrylamide + H2O (R05551, EC 3.5.1.4). Catalysed by amidase: LM5578_0257, LM5578_0928.
  3-Vinylcatechol => 2-Hydroxy-6-oxoocta-2,4,7-trienoate. 3-Vinylcatechol + Oxygen <=> 2-Hydroxy-6-oxoocta-2,4,7-trienoate (R05404, EC 1.13.11.2). Catalysed by catechol 2,3-dioxygenase: LM5578_0721.
  2-Phenylacetamide => Phenylacetic acid. 2-Phenylacetamide + H2O <=> Phenylacetic acid + Ammonia (R02540, EC 3.5.1.4). Catalysed by amidase: LM5578_0257, LM5578_0928.

Compounds on the reference map, across all species:
Fumarate; Acetoacetate; (S)-Lactate; Acrylic acid; Homogentisate; 2-Hydroxy-2,4-pentadienoate; Phenylacetaldehyde; Lactoyl-CoA; Propenoyl-CoA; 4-Maleylacetoacetate; 4-Fumarylacetoacetate; Acrylamide; Acrylonitrile; Styrene oxide; 2-Phenylacetamide; 3-Hydroxyphenylacetate; 2-Hydroxyphenylacetate; Styrene; Styrene-cis-2,3-dihydrodiol; 3-Vinylcatechol; Phenylacetic acid; 2-Hydroxy-6-oxoocta-2,4,7-trienoate; Phenylacetonitrile; (Z)-Phenylacetaldehyde oxime
